One subsystem of Path2Models BMID000000140271, a genome-scale metabolic model of Ferrimonas balearica (strain DSM 9799 / CCM 4581 / PAT): 16 reactions and 16 genes.
The model assigns no subsystems; reactions are grouped by the KEGG pathway of their KEGG reaction, so a group may be only a fragment of its pathway. Arrows are two-way because the pipeline did not curate directions.

- H(+) + AMP + Holo-[carboxylase] ⇌ biotinyl-5'-AMP + Apo-[carboxylase] in the intracellular. Biotinyl-5'-AMP:apo-[carboxylase] ligase (AMP-forming) (EC 6.3.4.10, 6.3.4.11, 6.3.4.15, 6.3.4.9), encoded by birA [Fbal_0242].
- H(+) + ATP + biotin ⇌ diphosphate(3-) + biotinyl-5'-AMP in the intracellular. biotin:CoA ligase (AMP-forming) (EC 6.2.1.11, 6.3.4.10, 6.3.4.11, 6.3.4.15, 6.3.4.9), encoded by birA [Fbal_0242].
- diphosphate(3-) + AMP + pimeloyl-CoA(5-) ⇌ CoA + pimelate(2-) + ATP in the intracellular. 6-Carboxyhyxanoate:CoA ligase (AMP-forming) (EC 6.2.1.14), encoded by MetaCyc_GHY2_1420_MONOMER.
- 3 H(+) + dethiobiotin(1-) + ADP + phosphate ⇌ 7,8-diaminononanoate cation + CO(2) + ATP in the intracellular. 7,8-Diaminononanoate:carbon-dioxide cyclo-ligase (EC 6.3.3.3), encoded by bioD [Fbal_1377] or MetaCyc_GHY2_1422_MONOMER.
- H(+) + L-alanine zwitterion + pimeloyl-CoA(5-) ⇌ 8-amino-7-oxononanoic acid zwitterion + CoA + CO(2) in the intracellular. 6-Carboxyhexanoyl-CoA:L-alanine C-carboxyhexanoyltransferase (decarboxylating) (EC 2.3.1.47), encoded by FBAL_RS07000 [Fbal_1375] or MetaCyc_GHY2_1420_MONOMER.
- 8-amino-7-oxononanoic acid zwitterion + S-adenosyl-L-methionine ⇌ 7,8-diaminononanoate cation + S-adenosyl-4-methylthio-2-oxobutanoate in the intracellular. S-Adenosyl-L-methionine:8-amino-7-oxononanoate aminotransferase (EC 2.6.1.62), encoded by bioA [Fbal_1373] or MetaCyc_GHY2_1418_MONOMER.
- 8-amino-7-oxononanoic acid zwitterion + CO(2) + holo-[acyl-carrier protein] ⇌ Pimelyl-[acyl-carrier protein] + L-alanine zwitterion in the intracellular. RXN-11484.c (EC 2.3.1.47), encoded by FBAL_RS07000 [Fbal_1375].
- Pimelyl-[acyl-carrier protein] + methanol ⇌ Pimelyl-[acyl-carrier protein] methyl ester + H2O in the intracellular. pimelyl-[acyl-carrier protein] methyl ester hydrolase (EC 3.1.1.85), encoded by bioH [Fbal_0200].
- CO(2) + holo-[acyl-carrier protein] + 3-Ketopimeloyl-[acp] methyl ester ⇌ carboxyacetyl-[acyl-carrier protein] + Glutaryl-[acp] methyl ester in the intracellular. glutaryl-[acp]-methyl-ester:malonyl-[acyl-carrier protein] C-acyltransferase (decarboxylating) (EC 2.3.1.179, 2.3.1.41), encoded by fabB [Fbal_2615] or fabF [Fbal_1399].
- H(+) + S-adenosyl-L-homocysteine + Malonyl-[acp] methyl ester ⇌ S-adenosyl-L-methionine + carboxyacetyl-[acyl-carrier protein] in the intracellular. S-adenosyl-L-methionine:malonyl-CoA O-methyltransferase (EC 2.1.1.197), encoded by FBAL_RS07005 [Fbal_1376].
- 2 H(+) + dethiobiotin(1-) + 2 S-adenosyl-L-methionine + 2 e(-) + a sulfur acceptor ⇌ biotin + 2 5'-deoxyadenosine + 2 L-methionine zwitterion in the intracellular. dethiobiotin:sulfur sulfurtransferase (EC 2.8.1.6), encoded by bioB [Fbal_1374] or hydE [Fbal_2050].
- CO(2) + holo-[acyl-carrier protein] + 3-Ketoglutaryl-[acp] methyl ester ⇌ carboxyacetyl-[acyl-carrier protein] + Malonyl-[acp] methyl ester in the intracellular. malonyl-[acyl-carrier protein]-methyl-ester:malonyl-[acyl-carrier protein] C-acyltransferase (EC 2.3.1.179, 2.3.1.41), encoded by fabB [Fbal_2615] or fabF [Fbal_1399].
- H(+) + NADPH + 3-Ketoglutaryl-[acp] methyl ester ⇌ NADP(+) + 3-Hydroxyglutaryl-[acp] methyl ester in the intracellular. 3-hydroxyglutaryl-[acp]-methyl-ester:NADP+ oxidoreductase (EC 1.1.1.100), encoded by FBAL_RS05290 [Fbal_1024] or fabG [Fbal_1397].
- H2O + Enoylglutaryl-[acp] methyl ester ⇌ 3-Hydroxyglutaryl-[acp] methyl ester in the intracellular. 3-hydroxyglutaryl-[acp]-methyl-ester hydro-lyase (EC 4.2.1.59), encoded by fabZ [Fbal_0963].
- H(+) + NADPH + 3-Ketopimeloyl-[acp] methyl ester ⇌ NADP(+) + 3-Hydroxypimeloyl-[acp] methyl ester in the intracellular. 3-hydroxypimeloyl-[acp]-methyl-ester:NADP+ oxidoreductase (EC 1.1.1.100), encoded by FBAL_RS05290 [Fbal_1024] or fabG [Fbal_1397].
- H2O + Enoylpimeloyl-[acp] methyl ester ⇌ 3-Hydroxypimeloyl-[acp] methyl ester in the intracellular. 3-hydroxypimeloyl-[acp]-methyl-ester hydro-lyase (EC 4.2.1.59), encoded by fabZ [Fbal_0963].

Subsystem: Biotin metabolism